One subsystem of Model Exported from COBRA Toolbox (hongzhonglu/yeast_GEM_multi_omics_analysis), a genome-scale metabolic model of Saccharomyces cerevisiae S288C: 7 reactions and 3 genes.

1. catalase
   2 hydrogen peroxide → 2 H2O + oxygen  (cytoplasm)
   Genes: CTT1
   Note: KEGG ID curated (PR #220)

2. oxalate:CoA ligase (AMP-forming)
   ATP + CoA + Oxalate ⇌ AMP + diphosphate + Oxalyl-CoA  (cytoplasm)
   Genes: PCS60
   Note: added after new annotation (PR #142)

3. 2-phosphoglycolate phosphohydrolase
   H2O + 2-phosphoglycolate → phosphate + glycolate  (cytoplasm)

4. Glycolate:NAD+ oxidoreductase
   NAD + glycolate ⇌ glyoxylate + H+ + NADH  (cytoplasm)
   Genes: GOR1
   Note: added after new annotation (PR #142)

5. 3-oxalomalate glyoxylate-lyase (oxaloacetate-forming)
   3-oxalomalate(3-) ⇌ glyoxylate + oxaloacetate  (cytoplasm)

6. seed:rxn00681
   CoA + H+ + 2-hydroxyglutarate ⇌ glyoxylate + H2O + propionyl-CoA  (cytoplasm)
   Note: metabolites observed in metabolomics data (PR #156) | model.S(400,3932) curated (PR #222) | model.S(601,3932) curated (PR #222) | model.S(610,3932) curated (PR #222)

7. malate/beta-methylmalate synthase
   glyoxylate + H2O + propionyl-CoA → CoA + H+ + (2R,3S)-3-methylmalate  (cytoplasm)
   Note: metabolites observed in metabolomics data (PR #156)

Genes: CTT1, PCS60, GOR1

Subsystem: Glyoxylate and dicarboxylate metabolism